61647.65 (emmamglass/ProbioticsAndWomensHealth): Butanoate metabolism
Organism: Pluralibacter gergoviae
8 reactions and 8 genes.
The model file names no subsystems; reactions are grouped by the subsystem or pathway that their identifiers have in BiGG, VMH, KEGG or MetaCyc, so a group may be only a fragment of its pathway.
Gene identifiers with a prefix, such as srr:SerAS9_0557, appear to be sequence matches in KEGG and can belong to other species.

1. (S,S)-Butane-2,3-diol:NAD+ oxidoreductase, EC 1.1.1.76
   (S,S)-2,3-Butanediol + NAD <-> NADH + H+ + ACTN  (cytosol)
   Genes: srr:SerAS9_0557 or pge:LG71_00120

2. Acetoin:NAD+ oxidoreductase, EC 1.1.1.-, 1.1.1.304, 1.1.1.5
   ACTN + NAD <-> DTYL + NADH + H+  (cytosol)
   Genes: srr:SerAS9_0557 or pge:LG71_00120

3. (R)-Acetoin:NAD+ oxidoreductase, EC 1.1.1.303
   (-)-acetoin + NAD <-> NADH + H+ + DTYL  (cytosol)
   Genes: pge:LG71_00120

4. (R,R)-Butane-2,3-diol:NAD+ oxidoreductase, EC 1.1.1.4
   BDOH + NAD <-> NADH + H+ + ACTN  (cytosol)
   Genes: pge:LG71_00120

5. RXN-8889, EC 2.8.3.-
   4-Hydroxybutanoate + Acetyl-CoA <-> 4-Hydroxybutyryl-CoA + Acetate  (cytosol)
   Genes: arf:AR1Y2_2846

6. butanal dehydrogenase, EC 1.2.1.10, 1.2.1.57, 1.2.1.87
   Butanal + NAD + CoA <-> NADH + H+ + Butyryl-CoA  (cytosol)
   Genes: pge:LG71_09600 or pge:LG71_12225 or pge:LG71_15130

7. Butanoyl-Coa:Phosphate Butanoyltransferase, EC 2.3.1.19
   Phosphate + Butyryl-CoA <-> Butanoylphosphate + CoA  (cytosol)
   Genes: gem:GM21_1110

8. (S)-2-Hydroxy-2-Methyl-3-Oxobutanoate Carboxy-Lyase, EC 4.1.1.5
   H+ + (2S)-2-hydroxy-2-methyl-3-oxobutanoate -> CO2 + (-)-acetoin  (cytosol)
   Genes: pge:LG71_00130